One subsystem of EMBL GEMs Arthrobacter crystallopoietes BAB 32, a genome-scale metabolic model of Arthrobacter crystallopoietes BAB 32: 3 reactions and 7 genes.
The model file names no subsystems; reactions are grouped by the subsystem or pathway that their identifiers have in BiGG, VMH, KEGG or MetaCyc, so a group may be only a fragment of its pathway.

reaction | equation | compartment | EC | gene rule | PMID
Hydroxyacylglutathione hydrolase | H2O + (R)-S-Lactoylglutathione -> Reduced glutathione + H+ + D-Lactate | cytosol | 3.1.2.6 | WP_005267858.1 or WP_005268859.1 | -
Methylglyoxal synthase | Dihydroxyacetone phosphate -> Methylglyoxal + Phosphate | cytosol | 4.2.3.3 | WP_005268598.1 (can also be spontaneous) | -
Aldose reductase (methylglyoxal) | H+ + Methylglyoxal + NADPH -> Acetol + NADP+ | cytosol | 1.1.1.- | WP_005274909.1 or WP_043846302.1 or WP_043847316.1 or WP_085940456.1 | -

Genes: WP_005274909.1, WP_043846302.1, WP_043847316.1, WP_085940456.1, WP_005267858.1, WP_005268859.1, WP_005268598.1

Subsystem: Methylglyoxal Metabolism